sucrose degradation I (sucrose phosphotransferase) in Turicibacter sanguinis
Subsystem of Generated by homology with MetaCyc database (JunGeng/Microbiota-D3), a genome-scale metabolic model of Turicibacter sanguinis. It holds 3 reactions and 6 genes.

1. Enzyme IIscr (SUCROSEPHOSPHO-RXN), EC 2.7.1.211
   Hpr-pi-phospho-L-histidines + sucrose -> sucrose 6G-phosphate + -His-  (system)
   Genes: WP_055274743.1
   Rhea 49237; KEGG R00811

2. sucrose hydrolase;sucrase;sucrose-6-phosphate hydrolase (3.2.1.26-RXN)
   sucrose 6G-phosphate + H2O -> beta-D-fructofuranose + beta-D-glucose 6-phosphate  (system)
   Genes: WP_055274744.1 or WP_055275422.1 or WP_055275675.1
   Rhea 33792

3. fructokinase;ATP:D-fructose 6-phosphotransferase;manno(fructo)kinase (FRUCTOKINASE-RXN), EC 2.7.1.4
   ATP + beta-D-fructofuranose -> ADP + beta-D-fructofuranose 6-phosphate + H+  (system)
   Genes: WP_055243434.1 or WP_055274745.1
   Rhea 16126; KEGG R00760